A KEGG organism pathway
Organism: Saprospira grandis (Prokaryotes > Bacteria > Bacteroidota > Saprospira) (part 2 of 2)
Derived from the reference map by orthology, which does not show that the pathway is active here.

[Further reactions]
- Pyruvate <=> Acetyl-CoA. Pyruvate + CoA + NAD+ <=> Acetyl-CoA + CO2 + NADH + H+ (R00209, EC 1.2.1.104). Catalysed by pyruvate dehydrogenase E1 component subunit alpha: pdhA (SGRA_1304); pyruvate dehydrogenase E1 component subunit beta: pdhB (SGRA_2542); dihydrolipoyl dehydrogenase: lpd; pyruvate dehydrogenase E2 component (dihydrolipoyllysine-residue acetyltransferase): aceF (SGRA_3078).
- 4-Coumarate <=> 4-Hydroxystyrene. 4-Coumarate <=> 4-Hydroxystyrene + CO2 (R02952, EC 4.1.1.102). Catalysed by flavin prenyltransferase: ubiX.
- 3,4-Dihydroxy-L-phenylalanine <=> Dopamine. 3,4-Dihydroxy-L-phenylalanine <=> Dopamine + CO2 (R02080, EC 4.1.1.28). Catalysed by aromatic-L-amino-acid/L-tryptophan decarboxylase: SGRA_2370.
- L-Tyrosine <=> 3-(4-Hydroxyphenyl)pyruvate. L-Tyrosine + 2-Oxoglutarate <=> 3-(4-Hydroxyphenyl)pyruvate + L-Glutamate (R00734, EC 2.6.1.1, 2.6.1.9). Catalysed by aspartate aminotransferase: SGRA_0550, aspB; histidinol-phosphate aminotransferase: hisC.
- L-Tyrosine <=> Tyramine. L-Tyrosine <=> Tyramine + CO2 (R00736, EC 4.1.1.28). Catalysed by aromatic-L-amino-acid/L-tryptophan decarboxylase: SGRA_2370.
- Dimethylallyl diphosphate <=> tRNA containing 6-isopentenyladenosine. Dimethylallyl diphosphate + tRNA adenine <=> Diphosphate + tRNA containing 6-isopentenyladenosine (R01122, EC 2.5.1.75). Catalysed by tRNA dimethylallyltransferase: miaA (SGRA_2675).
- Chorismate <=> 3-[(1-Carboxyvinyl)oxy]benzoate. Chorismate <=> 3-[(1-Carboxyvinyl)oxy]benzoate + H2O (R10666, EC 4.2.1.151). Catalysed by chorismate dehydratase: SGRA_3723.
- 3-[(1-Carboxyvinyl)oxy]benzoate <=> 6-Amino-6-deoxyfutalosine. S-Adenosyl-L-methionine + 3-[(1-Carboxyvinyl)oxy]benzoate + H2O <=> 6-Amino-6-deoxyfutalosine + L-Methionine + HCO3- (R10667, EC 2.5.1.120). Catalysed by aminodeoxyfutalosine synthase: SGRA_3725.
- Dehypoxanthine futalosine <=> Cyclic dehypoxanthine futalosine. Dehypoxanthine futalosine + S-Adenosyl-L-methionine <=> Cyclic dehypoxanthine futalosine + 5'-Deoxyadenosine + L-Methionine (R08588, EC 1.21.98.1). Catalysed by cyclic dehypoxanthinyl futalosine synthase: SGRA_1344.
- Cyclic dehypoxanthine futalosine <=> 1,4-Dihydroxy-6-naphthoate. Cyclic dehypoxanthine futalosine <=> 1,4-Dihydroxy-6-naphthoate + Glycerone (R08589, EC 4.1.99.29). Catalysed by 5,8-dihydroxy-2-naphthoate synthase: SGRA_0777.
- Menaquinone <=> Menaquinol. Menaquinone + H+ + NADH <=> Menaquinol + NAD+ (R02964, EC 1.6.5.2). Catalysed by NAD(P)H dehydrogenase (quinone): SGRA_3587.
- 6-Amino-6-deoxyfutalosine <=> Futalosine. 6-Amino-6-deoxyfutalosine + H2O <=> Futalosine + Ammonia (R10695, EC 3.5.4.40). Catalysed by aminodeoxyfutalosine deaminase: SGRA_1194.
- Futalosine <=> Dehypoxanthine futalosine. Futalosine + H2O <=> Dehypoxanthine futalosine + Hypoxanthine (R08587, EC 3.2.2.26). Catalysed by futalosine hydrolase: mtnN (SGRA_1216).
- Phylloquinol <=> Phylloquinone. Phylloquinone + NADH + H+ <=> Phylloquinol + NAD+ (R03816, EC 1.6.5.2). Catalysed by NAD(P)H dehydrogenase (quinone): SGRA_3587.
- 2-Oxoglutarate <=> Succinyl-CoA. 2-Oxoglutarate + CoA + NAD+ <=> Succinyl-CoA + CO2 + NADH + H+ (R08549, EC 1.2.1.105). Catalysed by 2-oxoglutarate dehydrogenase E1 component: sucA (SGRA_1865); dihydrolipoyl dehydrogenase: lpd; 2-oxoglutarate dehydrogenase E2 component (dihydrolipoamide succinyltransferase): sucB (SGRA_2666), sucB (SGRA_3699).
- Uroporphyrinogen I <=> Coproporphyrinogen I. Uroporphyrinogen I <=> Coproporphyrinogen I + 4 CO2 (R04972, EC 4.1.1.37). Catalysed by uroporphyrinogen decarboxylase: hemE.
- Heme <=> Heme O. Heme + H2O + trans,trans-Farnesyl diphosphate <=> Heme O + Diphosphate (R07411, EC 2.5.1.141). Catalysed by heme o synthase: cyoE (SGRA_1507).
- Heme O <=> Heme A. Heme O + H2O + 2 Acceptor <=> Heme A + 2 Reduced acceptor (R07412, EC 1.17.99.9). Catalysed by heme a synthase: SGRA_2036.
- 3-Phospho-D-glycerate <=> 3-Phospho-D-glyceroyl phosphate. ATP + 3-Phospho-D-glycerate <=> ADP + 3-Phospho-D-glyceroyl phosphate (R01512, EC 2.7.2.3). Catalysed by phosphoglycerate kinase: pgk (SGRA_3984).
- 3-Phospho-D-glycerate <=> 3-Phosphonooxypyruvate. 3-Phospho-D-glycerate + NAD+ <=> 3-Phosphonooxypyruvate + NADH + H+ (R01513, EC 1.1.1.95). Catalysed by D-3-phosphoglycerate dehydrogenase / 2-oxoglutarate reductase: serA (SGRA_0601), serA (SGRA_1928).
- L-Serine <=> Pyruvate. L-Serine <=> Pyruvate + Ammonia (R00220, EC 4.3.1.17, 4.3.1.19). Catalysed by L-serine dehydratase: sdaA (SGRA_1706); L-serine/L-threonine ammonia-lyase: sdaA (SGRA_1405).
- O-Phospho-L-serine <=> 3-Phosphonooxypyruvate. O-Phospho-L-serine + 2-Oxoglutarate <=> 3-Phosphonooxypyruvate + L-Glutamate (R04173, EC 2.6.1.52). Catalysed by phosphoserine aminotransferase: serC (SGRA_2476).
- L-Serine <=> L-Cysteine. L-Serine + Hydrogen sulfide <=> L-Cysteine + H2O (R00891, EC 4.2.1.22). Catalysed by cystathionine beta-synthase: SGRA_2550.
- L-Serine <=> L-Cystathionine. L-Serine + L-Homocysteine <=> L-Cystathionine + H2O (R01290, EC 4.2.1.22). Catalysed by cystathionine beta-synthase: SGRA_2550.
- L-Homocysteine <=> L-Methionine. 5-Methyltetrahydrofolate + L-Homocysteine <=> Tetrahydrofolate + L-Methionine (R00946, EC 2.1.1.13). Catalysed by 5-methyltetrahydrofolate--homocysteine methyltransferase: metH (SGRA_2631).
- 2-Oxo-5-methylthiopentanoic acid <=> Homomethionine. 2-Oxo-5-methylthiopentanoic acid + L-Amino acid <=> Homomethionine + 2-Oxo acid (R08622, EC 2.6.1.-). Catalysed by branched-chain amino acid aminotransferase: ilvE.
- 2-Phospho-D-glycerate <=> Phosphoenolpyruvate. 2-Phospho-D-glycerate <=> Phosphoenolpyruvate + H2O (R00658, EC 4.2.1.11). Catalysed by enolase 1/2/3: eno (SGRA_0630).
- 2-Phospho-D-glycerate <=> 3-Phospho-D-glycerate (R01518, EC 5.4.2.11, 5.4.2.12). Catalysed by 2,3-bisphosphoglycerate-dependent phosphoglycerate mutase: SGRA_1247; 2,3-bisphosphoglycerate-independent phosphoglycerate mutase: gpm (SGRA_3330).
- Ammonia <=> L-Glutamine. L-Glutamine + H2O <=> L-Glutamate + Ammonia (R00256, EC 3.5.1.2, 6.3.5.5). Catalysed by carbamoyl-phosphate synthase large subunit: SGRA_0798; phosphoribosylformylglycinamidine synthase subunit PurQ / glutaminase: purL (SGRA_p0009).
- L-Proline <=> (S)-1-Pyrroline-5-carboxylate. L-Proline + NAD+ <=> (S)-1-Pyrroline-5-carboxylate + NADH + H+ (R01248, EC 1.5.1.2). Catalysed by pyrroline-5-carboxylate reductase: proC (SGRA_0020).
- L-Proline <=> (S)-1-Pyrroline-5-carboxylate. L-Proline + NADP+ <=> (S)-1-Pyrroline-5-carboxylate + NADPH + H+ (R01251, EC 1.5.1.2). Catalysed by pyrroline-5-carboxylate reductase: proC.
- L-Proline <=> (S)-1-Pyrroline-5-carboxylate. L-Proline + Quinone <=> (S)-1-Pyrroline-5-carboxylate + Hydroquinone (R01253, EC 1.5.5.2). Catalysed by proline dehydrogenase: SGRA_1937.
- ATP + Glycerol <=> ADP + sn-Glycerol 3-phosphate (R00847, EC 2.7.1.30). Catalysed by glycerol kinase: glpK (SGRA_0057).
- Links D-Glyceraldehyde and D-Glycerate. D-Glyceraldehyde + NAD+ + H2O <=> D-Glycerate + NADH + H+ (R01752, EC 1.2.1.3). Catalysed by aldehyde dehydrogenase (NAD+): SGRA_2632.
- CDP-diacylglycerol <=> Phosphatidylserine. CDP-diacylglycerol + L-Serine <=> CMP + Phosphatidylserine (R01800, EC 2.7.8.8). Catalysed by CDP-diacylglycerol---serine O-phosphatidyltransferase: pssA (SGRA_2326).
- Phosphatidylserine <=> Phosphatidylethanolamine. Phosphatidylserine <=> Phosphatidylethanolamine + CO2 (R02055, EC 4.1.1.65). Catalysed by phosphatidylserine decarboxylase: psd (SGRA_3181).
- Phosphatidate <=> CDP-diacylglycerol. CTP + Phosphatidate <=> Diphosphate + CDP-diacylglycerol (R01799, EC 2.7.7.41). Catalysed by phosphatidate cytidylyltransferase: cdsA (SGRA_2025).
- ADP <=> ATP. ATP + NDP <=> ADP + Nucleoside triphosphate (R00331, EC 2.7.4.6). Catalysed by nucleoside-diphosphate kinase: ndk (SGRA_3714).
- L-Ornithine <=> L-Glutamate 5-semialdehyde. L-Ornithine + 2-Oxoglutarate <=> L-Glutamate 5-semialdehyde + L-Glutamate (R00667, EC 2.6.1.13). Catalysed by ornithine--oxo-acid transaminase: rocD (SGRA_4029).
- S-Adenosylmethioninamine + Putrescine <=> Spermidine. S-Adenosylmethioninamine + Putrescine <=> 5'-Methylthioadenosine + Spermidine (R01920, EC 2.5.1.16). Catalysed by spermidine synthase: speE (SGRA_0328), speE (SGRA_3857).
- sn-Glycerol 3-phosphate <=> Glycerone phosphate. sn-Glycerol 3-phosphate + NAD+ <=> Glycerone phosphate + NADH + H+ (R00842, EC 1.1.1.94). Catalysed by glycerol-3-phosphate dehydrogenase (NAD(P)+): gpsA (SGRA_3595).
- sn-Glycerol 3-phosphate <=> Glycerone phosphate. sn-Glycerol 3-phosphate + NADP+ <=> Glycerone phosphate + NADPH + H+ (R00844, EC 1.1.1.94). Catalysed by glycerol-3-phosphate dehydrogenase (NAD(P)+): gpsA.
- sn-Glycerol 3-phosphate <=> Glycerone phosphate. sn-Glycerol 3-phosphate + FAD <=> Glycerone phosphate + FADH2 (R00848, EC 1.1.5.3). Catalysed by glycerol-3-phosphate dehydrogenase: glpA (SGRA_4101).
- sn-Glycerol 3-phosphate <=> 1-Acyl-sn-glycerol 3-phosphate. sn-Glycerol 3-phosphate + Acyl-CoA <=> 1-Acyl-sn-glycerol 3-phosphate + CoA (R00851, EC 2.3.1.15). Catalysed by glycerol-3-phosphate O-acyltransferase: plsB (SGRA_0357).
- D-Ribulose 5-phosphate <=> D-Xylulose 5-phosphate (R01529, EC 5.1.3.1). Catalysed by ribulose-phosphate 3-epimerase: rpe (SGRA_3477).
- 2-Polyprenyl-6-methoxy-1,4-benzoquinone <=> 2-Polyprenyl-3-methyl-6-methoxy-1,4-benzoquinone. 2-Polyprenyl-6-methoxy-1,4-benzoquinone + S-Adenosyl-L-methionine <=> 2-Polyprenyl-3-methyl-6-methoxy-1,4-benzoquinone + S-Adenosyl-L-homocysteine (R08774). Catalysed by demethylmenaquinone methyltransferase / 2-methoxy-6-polyprenyl-1,4-benzoquinol methylase: ubiE.
- D-Fructose 6-phosphate <=> D-Fructose 1,6-bisphosphate. ATP + D-Fructose 6-phosphate <=> ADP + D-Fructose 1,6-bisphosphate (R00756, EC 2.7.1.11). Catalysed by 6-phosphofructokinase 1: pfk (SGRA_1976).
- D-Fructose 1,6-bisphosphate <=> Glycerone phosphate + D-Glyceraldehyde 3-phosphate (R01068, EC 4.1.2.13). Catalysed by fructose-bisphosphate aldolase, class I: fbaB (SGRA_0025).
- D-Glyceraldehyde 3-phosphate <=> Glycerone phosphate (R01015, EC 5.3.1.1). Catalysed by triosephosphate isomerase (TIM): tpiA (SGRA_2992).
- D-Glyceraldehyde 3-phosphate <=> 3-Phospho-D-glyceroyl phosphate. D-Glyceraldehyde 3-phosphate + Orthophosphate + NAD+ <=> 3-Phospho-D-glyceroyl phosphate + NADH + H+ (R01061, EC 1.2.1.12). Catalysed by glyceraldehyde 3-phosphate dehydrogenase (phosphorylating): gapA (SGRA_1140), gapA (SGRA_3985).
- D-Glyceraldehyde 3-phosphate + D-Fructose 6-phosphate <=> D-Erythrose 4-phosphate + D-Xylulose 5-phosphate. D-Fructose 6-phosphate + D-Glyceraldehyde 3-phosphate <=> D-Erythrose 4-phosphate + D-Xylulose 5-phosphate (R01067, EC 2.2.1.1). Catalysed by transketolase: tktA (SGRA_2040), tktA (SGRA_2041).
- D-Glyceraldehyde 3-phosphate + Sedoheptulose 7-phosphate <=> D-Xylulose 5-phosphate + D-Ribose 5-phosphate. Sedoheptulose 7-phosphate + D-Glyceraldehyde 3-phosphate <=> D-Ribose 5-phosphate + D-Xylulose 5-phosphate (R01641, EC 2.2.1.1). Catalysed by transketolase: tktA.
- D-Ribose 5-phosphate <=> 5-Phospho-alpha-D-ribose 1-diphosphate. ATP + D-Ribose 5-phosphate <=> AMP + 5-Phospho-alpha-D-ribose 1-diphosphate (R01049, EC 2.7.6.1). Catalysed by ribose-phosphate pyrophosphokinase: prsA (SGRA_1543).
- D-Ribose 5-phosphate <=> D-Ribulose 5-phosphate (R01056, EC 5.3.1.6). Catalysed by ribose 5-phosphate isomerase B: rpiB (SGRA_0345).
- D-Glyceraldehyde 3-phosphate + Sedoheptulose 7-phosphate <=> D-Erythrose 4-phosphate + D-Fructose 6-phosphate. Sedoheptulose 7-phosphate + D-Glyceraldehyde 3-phosphate <=> D-Erythrose 4-phosphate + D-Fructose 6-phosphate (R08575, EC 2.2.1.2). Catalysed by transaldolase: talA (SGRA_1258).
- D-Fructose 6-phosphate <=> D-Fructose 1,6-bisphosphate. D-Fructose 1,6-bisphosphate + H2O <=> D-Fructose 6-phosphate + Orthophosphate (R00762, EC 3.1.3.11). Catalysed by fructose-1,6-bisphosphatase I: fbp (SGRA_1041).
- 2-Oxoadipate <=> Glutaryl-CoA. 2-Oxoadipate + CoA + NAD+ <=> Glutaryl-CoA + CO2 + NADH + H+ (R01933, EC 1.2.1.-). Catalysed by dihydrolipoyl dehydrogenase: lpd; 2-oxoglutarate dehydrogenase E2 component (dihydrolipoamide succinyltransferase): sucB.
- Glutaryl-CoA <=> Crotonoyl-CoA. Glutaryl-CoA + Electron-transferring flavoprotein <=> Crotonoyl-CoA + Reduced electron-transferring flavoprotein + CO2 (R02488, EC 1.3.8.6). Catalysed by glutaryl-CoA dehydrogenase: gcdH (SGRA_2970).
- L-Arginine <=> Urea + L-Ornithine. L-Arginine + H2O <=> L-Ornithine + Urea (R00551, EC 3.5.3.1). Catalysed by arginase: rocF (SGRA_4020).
- L-Arginine <=> Agmatine. L-Arginine <=> Agmatine + CO2 (R00566, EC 4.1.1.19). Catalysed by arginine decarboxylase: speA (SGRA_0999).
- Agmatine <=> Putrescine. Agmatine + H2O <=> Putrescine + Urea (R01157, EC 3.5.3.11). Catalysed by agmatinase: speB (SGRA_1425).
- Propanoyl-CoA <=> (S)-Methylmalonyl-CoA. ATP + Propanoyl-CoA + HCO3- <=> ADP + Orthophosphate + (S)-Methylmalonyl-CoA (R01859, EC 6.4.1.3). Catalysed by propionyl-CoA carboxylase beta subunit: pccB (SGRA_0312).
- Isocitrate <=> Oxalosuccinate. Isocitrate + NADP+ <=> Oxalosuccinate + NADPH + H+ (R01899, EC 1.1.1.42). Catalysed by isocitrate dehydrogenase: icd (SGRA_0715), icd (SGRA_2772).
- Oxalosuccinate <=> 2-Oxoglutarate. Oxalosuccinate <=> 2-Oxoglutarate + CO2 (R00268, EC 1.1.1.42). Catalysed by isocitrate dehydrogenase: icd.
- (S)-Malate <=> Fumarate. (S)-Malate <=> Fumarate + H2O (R01082, EC 4.2.1.2). Catalysed by fumarate hydratase, class II: fumC (SGRA_1618).
- alpha-D-Glucose 6-phosphate <=> beta-D-Glucose 6-phosphate (R02739, EC 5.3.1.9). Catalysed by glucose/mannose-6-phosphate isomerase: manA.
- alpha-D-Glucose 6-phosphate <=> beta-D-Fructose 6-phosphate (R02740, EC 5.3.1.9). Catalysed by glucose/mannose-6-phosphate isomerase: manA.
- alpha-D-Glucose 6-phosphate <=> D-Fructose 6-phosphate (R13199, EC 5.3.1.9). Catalysed by glucose/mannose-6-phosphate isomerase: manA.
- D-Glucose 6-phosphate <=> D-Fructose 6-phosphate (R00771, EC 5.3.1.9). Catalysed by glucose/mannose-6-phosphate isomerase: manA.
- 1D-myo-Inositol 3-phosphate <=> myo-Inositol. 1D-myo-Inositol 3-phosphate + H2O <=> myo-Inositol + Orthophosphate (R01187, EC 3.1.3.25). Catalysed by myo-inositol-1(or 4)-monophosphatase: suhB (SGRA_1656).
- Succinate <=> Succinyl-CoA. ATP + Succinate + CoA <=> ADP + Orthophosphate + Succinyl-CoA (R00405, EC 6.2.1.5). Catalysed by succinyl-CoA synthetase alpha subunit: sucD (SGRA_2007); succinyl-CoA synthetase beta subunit: sucC (SGRA_3687).
- Succinate <=> Fumarate. Quinone + Succinate <=> Hydroquinone + Fumarate (R02164, EC 1.3.5.1). Catalysed by succinate dehydrogenase flavoprotein subunit: sdhA (SGRA_2255); succinate dehydrogenase iron-sulfur subunit: sdhB (SGRA_2256); succinate dehydrogenase cytochrome b subunit: sdhC (SGRA_2254).
- L-Threonine <=> Glycine. L-Threonine <=> Glycine + Acetaldehyde (R00751, EC 4.1.2.48). Catalysed by threonine aldolase: ltaA (SGRA_0778).
- L-Threonine <=> 2-Oxobutanoate. L-Threonine <=> 2-Oxobutanoate + Ammonia (R00996, EC 4.3.1.19). Catalysed by L-serine/L-threonine ammonia-lyase: sdaA.
- beta-Citronellol <=> (R)-(+)-Citronellal. beta-Citronellol + NAD+ <=> (R)-(+)-Citronellal + NADH + H+ (R10125, EC 1.1.1.-). Catalysed by citronellol/citronellal dehydrogenase: SGRA_1131.
- Links Echinenone and 3'-Hydroxyechinenone. Echinenone + 2 Reduced ferredoxin + H+ + Oxygen <=> 3'-Hydroxyechinenone + 2 Oxidized ferredoxin + H2O (R07561, EC 1.14.15.24). Catalysed by beta-carotene 3-hydroxylase: crtR.
- Links 3'-Hydroxyechinenone and Adonixanthin. 3'-Hydroxyechinenone + 2 Reduced ferredoxin + H+ + Oxygen <=> Adonixanthin + 2 Oxidized ferredoxin + H2O (R07569, EC 1.14.15.24). Catalysed by beta-carotene 3-hydroxylase: crtR.
- Echinenone <=> 3-Hydroxyechinenone. Echinenone + 2 Reduced ferredoxin + H+ + Oxygen <=> 3-Hydroxyechinenone + 2 Oxidized ferredoxin + H2O (R07562, EC 1.14.15.24). Catalysed by beta-carotene 3-hydroxylase: crtR.
- 3-Hydroxyechinenone <=> Adonixanthin. 3-Hydroxyechinenone + 2 Reduced ferredoxin + H+ + Oxygen <=> Adonixanthin + 2 Oxidized ferredoxin + H2O (R07570, EC 1.14.15.24). Catalysed by beta-carotene 3-hydroxylase: crtR.
- Penicillin <=> 6-Aminopenicillanate. Penicillin + H2O <=> Carboxylate + 6-Aminopenicillanate (R02170, EC 3.5.1.11). Catalysed by penicillin G amidase: SGRA_2600.
- Penicillin <=> Penicilloic acid. Penicillin + H2O <=> Penicilloic acid (R06363, EC 3.5.2.6). Catalysed by beta-lactamase class A: ampC (SGRA_1440).
- Fe-coproporphyrin III <=> Coproporphyrin III. Fe-coproporphyrin III + 2 H+ <=> Coproporphyrin III + Fe2+ (R11329, EC 4.99.1.9). Catalysed by protoporphyrin/coproporphyrin ferrochelatase: hemH.
- Aminofructose 6-phosphate <=> Iminoerythrose 4-phosphate. Aminofructose 6-phosphate + D-Ribose 5-phosphate <=> Iminoerythrose 4-phosphate + Sedoheptulose 7-phosphate (R06590, EC 2.2.1.1). Catalysed by transketolase: tktA.
- 4,4'-Diaponeurosporene <=> 4,4'-Diaponeurosporenic acid. 4,4'-Diaponeurosporene + 3 Reduced acceptor + 3 Oxygen <=> 4,4'-Diaponeurosporenic acid + 3 Acceptor + 4 H2O (R07654). Catalysed by diapolycopene oxygenase: SGRA_1067.
- 4,4'-Diapolycopene <=> 4,4'-Diapolycopenedial. 4,4'-Diapolycopene + 4 Reduced acceptor + 4 Oxygen <=> 4,4'-Diapolycopenedial + 4 Acceptor + 6 H2O (R09671, EC 1.14.99.44). Catalysed by diapolycopene oxygenase: SGRA_1067.
- AMP <=> ADP. ATP + AMP <=> 2 ADP (R00127, EC 2.7.4.3). Catalysed by adenylate kinase: adk (SGRA_0637).
- IMP <=> 1-(5'-Phosphoribosyl)-5-formamido-4-imidazolecarboxamide. IMP + H2O <=> 1-(5'-Phosphoribosyl)-5-formamido-4-imidazolecarboxamide (R01127, EC 3.5.4.10). Catalysed by phosphoribosylaminoimidazolecarboxamide formyltransferase / IMP cyclohydrolase: purH (SGRA_p0010).
- IMP <=> Xanthosine 5'-phosphate. IMP + NAD+ + H2O <=> Xanthosine 5'-phosphate + NADH + H+ (R01130, EC 1.1.1.205). Catalysed by IMP dehydrogenase: guaB (SGRA_p0005).
- Xanthosine 5'-phosphate <=> Xanthine. Xanthosine 5'-phosphate + Diphosphate <=> Xanthine + 5-Phospho-alpha-D-ribose 1-diphosphate (R02142, EC 2.4.2.8). Catalysed by hypoxanthine phosphoribosyltransferase: hpt (SGRA_4006).
- Xanthosine 5'-phosphate <=> Xanthosine. Xanthosine 5'-phosphate + H2O <=> Xanthosine + Orthophosphate (R02719, EC 3.1.3.5). Catalysed by 5'-nucleotidase: SGRA_3396, SGRA_4226; 5'/3'-nucleotidase: surE (SGRA_3190).
- Xanthosine <=> Xanthine. Xanthosine + Orthophosphate <=> Xanthine + alpha-D-Ribose 1-phosphate (R02297, EC 2.4.2.1). Catalysed by purine-nucleoside phosphorylase: punA (SGRA_2264).
- L-Asparagine <=> L-Aspartate. L-Asparagine + H2O <=> L-Aspartate + Ammonia (R00485, EC 3.5.1.1). Catalysed by L-asparaginase: SGRA_2872.
- L-Asparagine <=> L-Aspartate. ATP + L-Aspartate + L-Glutamine + H2O <=> AMP + Diphosphate + L-Asparagine + L-Glutamate (R00578, EC 6.3.5.4). Catalysed by asparagine synthase (glutamine-hydrolysing): asnB (SGRA_2299), asnB (SGRA_4060).
- Ethanol <=> Acetaldehyde. Ethanol + NADP+ <=> Acetaldehyde + NADPH + H+ (R00746, EC 1.1.1.2). Catalysed by alcohol/geraniol dehydrogenase (NADP+): SGRA_0746; alcohol dehydrogenase (NADP+): SGRA_1245.
- 5-Phosphoribosylamine <=> 5-Phospho-alpha-D-ribose 1-diphosphate. 5-Phosphoribosylamine + Diphosphate + L-Glutamate <=> L-Glutamine + 5-Phospho-alpha-D-ribose 1-diphosphate + H2O (R01072, EC 2.4.2.14). Catalysed by amidophosphoribosyltransferase: purF (SGRA_p0017).
- L-Leucine <=> 4-Methyl-2-oxopentanoate. L-Leucine + 2-Oxoglutarate <=> 4-Methyl-2-oxopentanoate + L-Glutamate (R01090, EC 2.6.1.42). Catalysed by branched-chain amino acid aminotransferase: ilvE.
- (S)-3-Hydroxybutanoyl-CoA <=> Acetoacetyl-CoA. (S)-3-Hydroxybutanoyl-CoA + NAD+ <=> Acetoacetyl-CoA + NADH + H+ (R01975, EC 1.1.1.35). Catalysed by 3-hydroxyacyl-CoA dehydrogenase / enoyl-CoA hydratase / 3-hydroxybutyryl-CoA epimerase: fadJ (SGRA_2517).
- Long-chain acyl-CoA <=> Long-chain alcohol. Long-chain acyl-CoA + 2 NADPH + 2 H+ <=> Long-chain alcohol + 2 NADP+ + CoA (R10104, EC 1.2.1.84). Catalysed by alcohol-forming fatty acyl-CoA reductase: SGRA_2249.
- (S)-3-Hydroxybutanoyl-CoA <=> Crotonoyl-CoA. (S)-3-Hydroxybutanoyl-CoA <=> Crotonoyl-CoA + H2O (R03026, EC 4.2.1.150, 4.2.1.17). Catalysed by short-chain-enoyl-CoA hydratase: crt (SGRA_1167); 3-hydroxyacyl-CoA dehydrogenase / enoyl-CoA hydratase / 3-hydroxybutyryl-CoA epimerase: fadJ.
- 5-Phosphoribosylamine <=> 5'-Phosphoribosylglycinamide. ATP + 5-Phosphoribosylamine + Glycine <=> ADP + Orthophosphate + 5'-Phosphoribosylglycinamide (R04144, EC 6.3.4.13). Catalysed by phosphoribosylamine---glycine ligase: purD (SGRA_p0014).
- 5'-Phosphoribosylglycinamide <=> 5'-Phosphoribosyl-N-formylglycinamide. 10-Formyltetrahydrofolate + 5'-Phosphoribosylglycinamide <=> Tetrahydrofolate + 5'-Phosphoribosyl-N-formylglycinamide (R04325, EC 2.1.2.2). Catalysed by phosphoribosylglycinamide formyltransferase 1: SGRA_1579, SGRA_p0016.
- 5'-Phosphoribosyl-N-formylglycinamide <=> 2-(Formamido)-N1-(5'-phosphoribosyl)acetamidine. ATP + 5'-Phosphoribosyl-N-formylglycinamide + L-Glutamine + H2O <=> ADP + Orthophosphate + 2-(Formamido)-N1-(5'-phosphoribosyl)acetamidine + L-Glutamate (R04463, EC 6.3.5.3). Catalysed by phosphoribosylformylglycinamidine synthase subunit PurQ / glutaminase: purL; phosphoribosylformylglycinamidine synthase subunit PurSL: purL (SGRA_p0008).
- 2-(Formamido)-N1-(5'-phosphoribosyl)acetamidine <=> Aminoimidazole ribotide. ATP + 2-(Formamido)-N1-(5'-phosphoribosyl)acetamidine <=> ADP + Orthophosphate + Aminoimidazole ribotide (R04208, EC 6.3.3.1). Catalysed by phosphoribosylformylglycinamidine cyclo-ligase: purM (SGRA_p0007).
- Aminoimidazole ribotide <=> 5-Carboxyamino-1-(5-phospho-D-ribosyl)imidazole. ATP + Aminoimidazole ribotide + HCO3- <=> ADP + Orthophosphate + 5-Carboxyamino-1-(5-phospho-D-ribosyl)imidazole (R07404, EC 6.3.4.18). Catalysed by 5-(carboxyamino)imidazole ribonucleotide synthase: purK (SGRA_3654).
- 5-Carboxyamino-1-(5-phospho-D-ribosyl)imidazole <=> 1-(5-Phospho-D-ribosyl)-5-amino-4-imidazolecarboxylate (R07405, EC 5.4.99.18). Catalysed by 5-(carboxyamino)imidazole ribonucleotide mutase: purE (SGRA_3653).
- 1-(5-Phospho-D-ribosyl)-5-amino-4-imidazolecarboxylate <=> 1-(5'-Phosphoribosyl)-5-amino-4-(N-succinocarboxamide)-imidazole. ATP + 1-(5-Phospho-D-ribosyl)-5-amino-4-imidazolecarboxylate + L-Aspartate <=> ADP + Orthophosphate + 1-(5'-Phosphoribosyl)-5-amino-4-(N-succinocarboxamide)-imidazole (R04591, EC 6.3.2.6). Catalysed by phosphoribosylaminoimidazole-succinocarboxamide synthase: purC (SGRA_p0012).
- 1-(5'-Phosphoribosyl)-5-amino-4-(N-succinocarboxamide)-imidazole <=> 1-(5'-Phosphoribosyl)-5-amino-4-imidazolecarboxamide. 1-(5'-Phosphoribosyl)-5-amino-4-(N-succinocarboxamide)-imidazole <=> Fumarate + 1-(5'-Phosphoribosyl)-5-amino-4-imidazolecarboxamide (R04559, EC 4.3.2.2). Catalysed by adenylosuccinate lyase: purB (SGRA_p0013).
- 1-(5'-Phosphoribosyl)-5-amino-4-imidazolecarboxamide <=> 1-(5'-Phosphoribosyl)-5-formamido-4-imidazolecarboxamide. 10-Formyltetrahydrofolate + 1-(5'-Phosphoribosyl)-5-amino-4-imidazolecarboxamide <=> Tetrahydrofolate + 1-(5'-Phosphoribosyl)-5-formamido-4-imidazolecarboxamide (R04560, EC 2.1.2.3). Catalysed by phosphoribosylaminoimidazolecarboxamide formyltransferase / IMP cyclohydrolase: purH.
- (2S,3S)-3-Hydroxy-2-methylbutanoyl-CoA <=> 2-Methylacetoacetyl-CoA. (2S,3S)-3-Hydroxy-2-methylbutanoyl-CoA + NAD+ <=> 2-Methylacetoacetyl-CoA + NADH + H+ (R04203, EC 1.1.1.35). Catalysed by 3-hydroxyacyl-CoA dehydrogenase / enoyl-CoA hydratase / 3-hydroxybutyryl-CoA epimerase: fadJ.
- (2S,3S)-3-Hydroxy-2-methylbutanoyl-CoA <=> 2-Methylbut-2-enoyl-CoA. (2S,3S)-3-Hydroxy-2-methylbutanoyl-CoA <=> 2-Methylbut-2-enoyl-CoA + H2O (R04204, EC 4.2.1.17). Catalysed by 3-hydroxyacyl-CoA dehydrogenase / enoyl-CoA hydratase / 3-hydroxybutyryl-CoA epimerase: fadJ.
- 2-Octaprenyl-6-methoxy-1,4-benzoquinone <=> 2-Octaprenyl-3-methyl-6-methoxy-1,4-benzoquinone. 2-Octaprenyl-6-methoxy-1,4-benzoquinone + S-Adenosyl-L-methionine <=> 2-Octaprenyl-3-methyl-6-methoxy-1,4-benzoquinone + S-Adenosyl-L-homocysteine (R04990). Catalysed by demethylmenaquinone methyltransferase / 2-methoxy-6-polyprenyl-1,4-benzoquinol methylase: ubiE.
- (S)-3-Methyl-2-oxopentanoic acid + Enzyme N6-(lipoyl)lysine <=> [Dihydrolipoyllysine-residue (2-methylpropanoyl)transferase] S-(2-methylbutanoyl)dihydrolipoyllysine + CO2 (R04225, EC 1.2.4.4). Catalysed by 2-oxoisovalerate dehydrogenase E1 component: SGRA_1936, SGRA_p0032.
- Prephytoene diphosphate <=> all-trans-Phytoene + Diphosphate (R07270, EC 2.5.1.32). Catalysed by 15-cis-phytoene synthase: SGRA_2914.
- Enzyme N6-(dihydrolipoyl)lysine + NAD+ <=> Enzyme N6-(lipoyl)lysine + NADH + H+ (R07618, EC 1.8.1.4). Catalysed by dihydrolipoyl dehydrogenase: lpd.

The pathway described above: Biosynthesis of secondary metabolites - Saprospira grandis
KEGG pathway sgn01110

[Modules complete in this genome]
- C10-C20 isoprenoid biosynthesis, bacteria (M00364)
- Heme biosynthesis, plants and bacteria, glutamate => heme (M00121)
- Lycopene biosynthesis, geranylgeranyl-PP => lycopene (M00097)
- dTDP-L-Rha biosynthesis, Glc-1P => dTDP-L-Rha (M00793)
